Path2Models BMID000000140304: Reactions with no subsystem (part 3 of 6)
Organism: Granulibacter bethesdensis (strain ATCC BAA-1260 / CGDNIH1)
775 reactions and 501 genes.

- S-adenosyl-L-homocysteine + malonyl-CoA methyl ester <-> S-adenosyl-L-methionine + malonyl-CoA in the intracellular. MNXR62389_i (EC 2.1.1.197), no gene assigned.
- H(+) + a dodecanoyl-[acp] + malonyl-CoA <-> CoA + CO(2) + a 3-oxo-myristoyl-[acp] in the intracellular. MNXR63796_i (EC 2.3.1.41), encoded by MetaCyc_GHON_31_MONOMER or MetaCyc_GHON_246_MONOMER or MetaCyc_GHON_1041_MONOMER or MetaCyc_GHON_2258_MONOMER.
- H(+) + NADPH + a 3-oxo-myristoyl-[acp] <-> NADP(+) + an (3R)-3-hydroxymyristoyl-[acp] in the intracellular. MNXR23878_i (EC 1.1.1.100), no gene assigned.
- H2O + a trans tetradec-2-enoyl-[acp] <-> an (3R)-3-hydroxymyristoyl-[acp] in the intracellular. MNXR23879_i (EC 4.2.1.59), encoded by MetaCyc_GHON_969_MONOMER or MetaCyc_GHON_246_MONOMER.
- H(+) + UDP-2,3-bis(3-hydroxytetradecanoyl)-D-glucosamine(2-) + holo-[acyl-carrier protein] <-> UDP-3-O-[(3R)-3-hydroxytetradecanoyl]-D-glucosamine(1-) + an (3R)-3-hydroxymyristoyl-[acp] in the intracellular. MNXR38093_i (EC 2.3.1.191), encoded by MetaCyc_GHON_968_MONOMER.
- H(+) + a cis-delta5-3-oxo-C24:1-[acp] + NADPH <-> a cis-delta5-3-hydroxyC24:1-[acp] + NADP(+) in the intracellular. MNXR64080_i (EC 1.1.1.100), encoded by MetaCyc_GHON_29_MONOMER or MetaCyc_GHON_57_MONOMER or MetaCyc_GHON_953_MONOMER or MetaCyc_GHON_1078_MONOMER or MetaCyc_GHON_2261_MONOMER or MetaCyc_GHON_2276_MONOMER.
- a stearoyl-[acp] + NADP(+) <-> a trans-octadec-2-enoyl-[acp] + NADPH + H(+) in the intracellular. RXN3O-5293, encoded by MetaCyc_GHON_246_MONOMER.
- a trans-octadec-2-enoyl-[acp] + H2O <-> a (R)-3-hydroxystearoyl-[acp] in the intracellular. MNXR23933_i (EC 4.2.1.59), no gene assigned.
- H(+) + a 3-oxo-stearoyl-[acp] + NADPH <-> a (R)-3-hydroxystearoyl-[acp] + NADP(+) in the intracellular. MNXR23932_i (EC 1.1.1.100), encoded by MetaCyc_GHON_29_MONOMER or MetaCyc_GHON_57_MONOMER or MetaCyc_GHON_246_MONOMER or MetaCyc_GHON_953_MONOMER or MetaCyc_GHON_1078_MONOMER or MetaCyc_GHON_2261_MONOMER or MetaCyc_GHON_2276_MONOMER.
- H(+) + NADPH + a trans tetradec-2-enoyl-[acp] <-> NADP(+) + a myristoyl-[acp] in the intracellular. MNXR23880_i (EC 1.3.1.39), encoded by MetaCyc_GHON_246_MONOMER.
- (KDO)2-(palmitoleoyl-myristoyl)-lipid A + holo-[acyl-carrier protein] <-> a myristoyl-[acp] + (KDO)2-(palmitoleoyl)-lipid IVA in the intracellular. MNXR37202_i (EC 2.3.1.-), no gene assigned.
- holo-[acyl-carrier protein] + Kdo2-lipid A(6-) <-> (KDO)2-(lauroyl)-lipid IVA + a myristoyl-[acp] in the intracellular. MNXR37201_i (EC 2.3.1.-), no gene assigned.
- H(+) + NADH(2-) + a trans tetradec-2-enoyl-[acp] <-> a myristoyl-[acp] + NAD(+) in the intracellular. MNXR23953_i (EC 1.3.1.9), no gene assigned.
- H(+) + a myristoyl-[acp] + malonyl-CoA <-> CoA + CO(2) + a 3-oxo-palmitoyl-[acp] in the intracellular. MNXR63797_i (EC 2.3.1.41), encoded by MetaCyc_GHON_31_MONOMER or MetaCyc_GHON_246_MONOMER or MetaCyc_GHON_1041_MONOMER or MetaCyc_GHON_2258_MONOMER.
- H(+) + NADPH + a 3-oxo-palmitoyl-[acp] <-> an (R)-3-hydroxypalmitoyl-[acp] + NADP(+) in the intracellular. MNXR23882_i (EC 1.1.1.100), no gene assigned.
- H2O + a trans hexadecenoyl-[acp] <-> an (R)-3-hydroxypalmitoyl-[acp] in the intracellular. MNXR20008_i (EC 4.2.1.59), no gene assigned.
- H(+) + NADPH + a trans hexadecenoyl-[acp] <-> a palmitoyl-[acp] + NADP(+) in the intracellular. MNXR23883_i (EC 1.3.1.39), encoded by MetaCyc_GHON_246_MONOMER.
- 1-palmitoyl-sn-glycerol 3-phosphate + a palmitoyl-[acp] <-> dipalmitoyl phosphatidate + holo-[acyl-carrier protein] in the intracellular. MNXR38007_i (EC 2.3.1.51), encoded by MetaCyc_GHON_121_MONOMER or MetaCyc_GHON_136_MONOMER.
- CO(2) + a 3-oxo-dodecanoyl-[acp] + holo-[acyl-carrier protein] <-> a decanoyl-[acp] + a malonyl-[acp] in the intracellular. MNXR37883_i (EC 2.3.1.41), encoded by MetaCyc_GHON_31_MONOMER or MetaCyc_GHON_1041_MONOMER or MetaCyc_GHON_2258_MONOMER.
- H(+) + NADPH + a trans-Δ2-decenoyl-[acp] <-> NADP(+) + a decanoyl-[acp] in the intracellular. MNXR23872_i (EC 1.3.1.39), no gene assigned.
- H(+) + NADH(2-) + a trans-Δ2-decenoyl-[acp] <-> a decanoyl-[acp] + NAD(+) in the intracellular. MNXR23951_i (EC 1.3.1.9), encoded by MetaCyc_GHON_229_MONOMER or MetaCyc_GHON_614_MONOMER.
- H(+) + a decanoyl-[acp] + malonyl-CoA <-> CoA + CO(2) + a 3-oxo-dodecanoyl-[acp] in the intracellular. MNXR63795_i (EC 2.3.1.41), encoded by MetaCyc_GHON_31_MONOMER or MetaCyc_GHON_246_MONOMER or MetaCyc_GHON_1041_MONOMER or MetaCyc_GHON_2258_MONOMER.
- H(+) + NADPH + a 3-oxo-dodecanoyl-[acp] <-> a (R)-3-hydroxydodecanoyl-[acp] + NADP(+) in the intracellular. MNXR23874_i (EC 1.1.1.100), no gene assigned.
- H2O + a trans dodec-2-enoyl-[acp] <-> a (R)-3-hydroxydodecanoyl-[acp] in the intracellular. MNXR23875_i (EC 4.2.1.59), no gene assigned.
- H(+) + a cis,cis-delta15,33-3-oxo-C52:2-[acp] + NADPH <-> a cis,cis-delta15,33-3-hydroxy C52:2-[acp] + NADP(+) in the intracellular. MNXR64017_i (EC 1.1.1.100), encoded by MetaCyc_GHON_29_MONOMER or MetaCyc_GHON_57_MONOMER or MetaCyc_GHON_953_MONOMER or MetaCyc_GHON_1078_MONOMER or MetaCyc_GHON_2261_MONOMER or MetaCyc_GHON_2276_MONOMER.
- H(+) + a cis,cis-delta5,23-3-oxo-C42:2-[acp] + NADPH <-> a cis,cis-delta5,23-3-hydroxyC42:2-[acp] + NADP(+) in the intracellular. MNXR64024_i (EC 1.1.1.100), encoded by MetaCyc_GHON_29_MONOMER or MetaCyc_GHON_57_MONOMER or MetaCyc_GHON_953_MONOMER or MetaCyc_GHON_1078_MONOMER or MetaCyc_GHON_2261_MONOMER or MetaCyc_GHON_2276_MONOMER.
- NADPH + a 3-oxo-behenoyl-[acp] <-> NADP(+) + a (R)-3-hydroxybehenoyl-[acp] in the intracellular. MNXR24442_i (EC 1.1.1.100), encoded by MetaCyc_GHON_29_MONOMER or MetaCyc_GHON_57_MONOMER or MetaCyc_GHON_953_MONOMER or MetaCyc_GHON_1078_MONOMER or MetaCyc_GHON_2261_MONOMER or MetaCyc_GHON_2276_MONOMER.
- H2O + a trans-docos-2-enoyl-[acp] <-> a (R)-3-hydroxybehenoyl-[acp] in the intracellular. MNXR24505_i (EC 4.2.1.-), no gene assigned.
- H(+) + NADPH + a 3-oxoacyl-[acp] <-> NADP(+) + a (3R)-3-hydroxyacyl-[acyl-carrier protein] in the intracellular. MNXR19616_i (EC 1.1.1.100), encoded by MetaCyc_GHON_29_MONOMER or MetaCyc_GHON_57_MONOMER or MetaCyc_GHON_246_MONOMER or MetaCyc_GHON_953_MONOMER or MetaCyc_GHON_1078_MONOMER or MetaCyc_GHON_2261_MONOMER or MetaCyc_GHON_2276_MONOMER.
- H2O + a trans-2-enoyl-[acyl-carrier protein] <-> a (3R)-3-hydroxyacyl-[acyl-carrier protein] in the intracellular. MNXR19611_i (EC 4.2.1.59), encoded by MetaCyc_GHON_246_MONOMER.
- H(+) + NADPH + a trans dodec-2-enoyl-[acp] <-> NADP(+) + a dodecanoyl-[acp] in the intracellular. MNXR23876_i (EC 1.3.1.39), no gene assigned.
- H(+) + NADH(2-) + a trans dodec-2-enoyl-[acp] <-> a dodecanoyl-[acp] + NAD(+) in the intracellular. MNXR23952_i (EC 1.3.1.9), no gene assigned.
- ATP + laurate + holo-[acyl-carrier protein] <-> diphosphate(3-) + AMP + a dodecanoyl-[acp] in the intracellular. MNXR54932_i (EC 6.2.1.20), encoded by MetaCyc_GHON_2415_MONOMER.
- H(+) + H2O + 8-oxo-dGTP <-> 2 H(+) + diphosphate(3-) + 8-oxo-dGMP in the intracellular. 8-oxo-dGTP diphosphohydrolase (EC 3.6.1.55), encoded by MetaCyc_GHON_638_MONOMER.
- ATP + a glutamine synthase <-> diphosphate(3-) + adenylyl-glutamine synthase in the intracellular. MNXR20434_i (EC 2.7.7.42), encoded by MetaCyc_GHON_1999_MONOMER.
- H2O + dATP <-> H(+) + diphosphate(3-) + dAMP in the intracellular. MNXR3900_i (EC 3.6.1.-), encoded by MetaCyc_GHON_239_MONOMER.
- H(+) + MoO2-molybdopterin cofactor + GTP <-> diphosphate(3-) + Mo(VI)-molybdopterin guanine dinucleotide in the intracellular. MNXR63860_i (EC 2.7.7.77), encoded by MetaCyc_GHON_2134_MONOMER or MetaCyc_GHON_2424_MONOMER.
- H(+) + canavaninosuccinate + diphosphate(3-) + AMP <-> O-ureidohomoserine + ATP + L-aspartate(1-) in the intracellular. MNXR20784_i (EC 6.3.4.5), encoded by MetaCyc_GHON_268_MONOMER.
- diphosphate(3-) + a carboxy-adenylated-[ThiS sulfur-carrier protein] <-> a ThiS sulfur-carrier protein + ATP in the intracellular. MNXR24017_i (EC 2.7.7.73), no gene assigned.
- 2-iminoacetate + 1-deoxy-D-xylulose 5-phosphate(2-) + a thiocarboxy-adenylated-[ThiS-Protein] <-> a ThiS sulfur-carrier protein + 2 H2O + (R,Z)- 2-(2-carboxy-4-methylthiazol-5(2H)-ylidene)ethyl phosphate in the intracellular. MNXR24802_i (EC 2.8.1.10), encoded by MetaCyc_GHON_2008_MONOMER.
- H(+) + diphosphate(3-) + GTP <-> H(+) + guanosine 3'-diphosphate 5'-triphosphate + H2O in the intracellular. MNXR63945_i (EC 3.1.7.2), encoded by MetaCyc_GHON_1016_MONOMER.
- 4-hydroxybenzoate + all-trans-Heptaprenyl diphosphate <-> diphosphate(3-) + 3-heptaprenyl-4-hydroxybenzoate in the intracellular. MNXR63715_i (EC 2.5.1.39), encoded by MetaCyc_GHON_2239_MONOMER.
- H(+) + diphosphate(3-) + 3-decaprenyl-4-hydroxybenzoate <-> 4-hydroxybenzoate + all-trans-decaprenyl diphosphate in the intracellular. MNXR56197_i (EC 2.5.1.39), encoded by MetaCyc_GHON_2239_MONOMER.
- 4-hydroxybenzoate + a polyisoprenyl diphosphate <-> diphosphate(3-) + a 4-hydroxy-3-polyprenylbenzoate in the intracellular. MNXR21421_i (EC 2.5.1.39), encoded by MetaCyc_GHON_2239_MONOMER.
- H2O + 8-oxo-GTP <-> H(+) + diphosphate(3-) + 8-oxo-GMP in the intracellular. MNXR9934_i (EC 3.5.4.25, 3.6.1.-, 3.6.1.19, 3.6.1.55, 3.6.1.56), no gene assigned.
- H(+) + 2 phosphate <-> diphosphate(3-) + H2O in the intracellular. diphosphate phosphohydrolase (EC 3.6.1.1), encoded by MetaCyc_GHON_202_MONOMER.
- ATP + a tRNA precursor + 2 CTP(3-) <-> 3 diphosphate(3-) + a tRNA containing a 3' CCA end in the intracellular. MNXR24844_i (EC 2.7.7.72), encoded by MetaCyc_GHON_1671_MONOMER.
- 2 H(+) + a citrate lyase apo-[acyl-carrier protein] + 2'-(5''-triphosphoribosyl)-3'-dephospho-CoA <-> diphosphate(3-) + a citrate lyase holo-[acyl-carrier protein] in the intracellular. MNXR61616_i (EC 2.7.7.61), no gene assigned.
- H(+) + diphosphate(3-) + N-acetylmuramoyl-L-alanyl-D-isoglutaminyl-N-(β-D-asparaginyl)-L-lysyl-D-alanyl-D-alanine-diphosphoundecaprenyl-N-acetylglucosamine + AMP <-> N-acetylmuramoyl-L-alanyl-D-isoglutaminyl-N-(β-D-asparatyl)-L-lysyl-D-alanyl-D-alanine-diphosphoundecaprenyl-N-acetylglucosamine + NH4(+) + ATP in the intracellular. MNXR21397_i (EC 6.3.1.-), encoded by MetaCyc_GHON_2032_MONOMER.
- H2O + [tRNAArg2]-adenosine34 <-> NH4(+) + [tRNAArg2]-inosine34 in the intracellular. MNXR24109_i (EC 3.5.4.-), encoded by MetaCyc_GHON_468_MONOMER.
- 4 H(+) + H2O + 4 porphobilinogen(1-) <-> 4 H(+) + 4 NH4(+) + hydroxymethylbilane in the intracellular. MNXR37222_i (EC 2.5.1.61), encoded by MetaCyc_GHON_2481_MONOMER.
- H2O + uroporphyrinogen III(8-) <-> hydroxymethylbilane in the intracellular. MNXR32575_i (EC 4.2.1.75), encoded by MetaCyc_GHON_2480_MONOMER.
- H(+) + H(+) + 3-ureido-isobutyrate + H2O <-> CO(2) + NH4(+) + (R)-3-aminoisobutyric acid zwitterion in the intracellular. MNXR55115_i (EC 3.5.1.6), no gene assigned.
- a cis-delta19-C38:1-[acp] + a malonyl-[acp] <-> a cis-delta21-3-oxo-C40:1-[acp] + CO(2) + holo-[acyl-carrier protein] in the intracellular. MNXR64018_i (EC 2.3.1.41), encoded by MetaCyc_GHON_31_MONOMER or MetaCyc_GHON_1041_MONOMER or MetaCyc_GHON_2258_MONOMER.
- H(+) + a cis-delta21-3-oxo-C40:1-[acp] + NADPH <-> a cis-delta21-3-hydroxyC40:1-[acp] + NADP(+) in the intracellular. MNXR64043_i (EC 1.1.1.100), no gene assigned.
- H(+) + a 3-oxo-pimelyl-[acp] methyl ester + NADPH <-> a 3R-hydroxypimelyl-[acp] methyl ester + NADP(+) in the intracellular. MNXR21510_i (EC 1.1.1.100), no gene assigned.
- a 3R-hydroxypimelyl-[acp] methyl ester <-> an enoylpimelyl-[acp] methyl ester + H2O in the intracellular. MNXR21511_i (EC 4.2.1.59), no gene assigned.
- H(+) + a cis,cis-delta7,19-3-oxo-C38:2-[acp] + NADPH <-> a cis,cis-delta7,19-3-hydroxyC38:2-[acp] + NADP(+) in the intracellular. MNXR64040_i (EC 1.1.1.100), encoded by MetaCyc_GHON_29_MONOMER or MetaCyc_GHON_57_MONOMER or MetaCyc_GHON_953_MONOMER or MetaCyc_GHON_1078_MONOMER or MetaCyc_GHON_2261_MONOMER or MetaCyc_GHON_2276_MONOMER.
- H(+) + a cis,cis-delta21,39-3-oxo-C58:2-[acp] + NADPH <-> a cis,cis-delta21,39-3-hydroxyC58:2-[acp] + NADP(+) in the intracellular. MNXR64074_i (EC 1.1.1.100), encoded by MetaCyc_GHON_29_MONOMER or MetaCyc_GHON_57_MONOMER or MetaCyc_GHON_953_MONOMER or MetaCyc_GHON_1078_MONOMER or MetaCyc_GHON_2261_MONOMER or MetaCyc_GHON_2276_MONOMER.
- H(+) + NADPH + a trans hex-2-enoyl-[acp] <-> NADP(+) + a hexanoyl-[acp] in the intracellular. MNXR23866_i (EC 1.3.1.39), no gene assigned.
- H(+) + NADH(2-) + a trans hex-2-enoyl-[acp] <-> a hexanoyl-[acp] + NAD(+) in the intracellular. MNXR23949_i (EC 1.3.1.9), no gene assigned.
- H(+) + a hexanoyl-[acp] + malonyl-CoA <-> CoA + CO(2) + a 3-oxo-octanoyl-[acp] in the intracellular. MNXR63793_i (EC 2.3.1.41), encoded by MetaCyc_GHON_31_MONOMER or MetaCyc_GHON_246_MONOMER or MetaCyc_GHON_1041_MONOMER or MetaCyc_GHON_2258_MONOMER.
- H(+) + NADPH + a 3-oxo-octanoyl-[acp] <-> a (R)-3-hydroxyoctanoyl-[acp] + NADP(+) in the intracellular. MNXR23868_i (EC 1.1.1.100), no gene assigned.
- H2O + a trans oct-2-enoyl-[acp] <-> a (R)-3-hydroxyoctanoyl-[acp] in the intracellular. MNXR20007_i (EC 4.2.1.59), no gene assigned.
- H(+) + a cis,cis-delta11,29-3-oxo-C48:2-[acp] + NADPH <-> a cis,cis-delta11,29-3-hydroxy C48:2-[acp] + NADP(+) in the intracellular. MNXR64085_i (EC 1.1.1.100), encoded by MetaCyc_GHON_29_MONOMER or MetaCyc_GHON_57_MONOMER or MetaCyc_GHON_953_MONOMER or MetaCyc_GHON_1078_MONOMER or MetaCyc_GHON_2261_MONOMER or MetaCyc_GHON_2276_MONOMER.
- H(+) + a cis,cis-delta19,31-3-oxo-C50:2-[acp] + NADPH <-> a cis,cis-delta19,31-3-hydroxyC50:2-[acp] + NADP(+) in the intracellular. MNXR64091_i (EC 1.1.1.100), encoded by MetaCyc_GHON_29_MONOMER or MetaCyc_GHON_57_MONOMER or MetaCyc_GHON_953_MONOMER or MetaCyc_GHON_1078_MONOMER or MetaCyc_GHON_2261_MONOMER or MetaCyc_GHON_2276_MONOMER.
- H(+) + a 3-oxo-cis-Δ7-tetradecenoyl-[acp] + NADPH <-> a 3R-hydroxy cis Δ7-tetradecenoyl-[acp] + NADP(+) in the intracellular. MNXR20965_i (EC 1.1.1.100), encoded by MetaCyc_GHON_29_MONOMER or MetaCyc_GHON_57_MONOMER or MetaCyc_GHON_953_MONOMER or MetaCyc_GHON_1078_MONOMER or MetaCyc_GHON_2261_MONOMER or MetaCyc_GHON_2276_MONOMER.
- a 3R-hydroxy cis Δ7-tetradecenoyl-[acp] <-> a trans-Δ3-cis-Δ7-tetradecenoyl-[acp] + H2O in the intracellular. MNXR20966_i (EC 4.2.1.59), no gene assigned.
- H(+) + a trans-Δ3-cis-Δ7-tetradecenoyl-[acp] + NADPH <-> a cis-Δ7-tetradecenoyl-[acp] + NADP(+) in the intracellular. MNXR20967_i (EC 1.3.1.10), no gene assigned.
- a 3-oxo-cis-Δ9-hexadecenoyl-[acp] + CO(2) + holo-[acyl-carrier protein] <-> a cis-Δ7-tetradecenoyl-[acp] + a malonyl-[acp] in the intracellular. MNXR37316_i (EC 2.3.1.41), encoded by MetaCyc_GHON_31_MONOMER or MetaCyc_GHON_1041_MONOMER or MetaCyc_GHON_2258_MONOMER.
- a palmitoyl-[acp] + a malonyl-[acp] <-> a 3-oxo-stearoyl-[acp] + CO(2) + holo-[acyl-carrier protein] in the intracellular. RXN3O-1803, encoded by MetaCyc_GHON_31_MONOMER or MetaCyc_GHON_246_MONOMER or MetaCyc_GHON_1041_MONOMER or MetaCyc_GHON_2258_MONOMER.
- H(+) + a palmitoyl-[acp] + malonyl-CoA <-> a 3-oxo-stearoyl-[acp] + CoA + CO(2) in the intracellular. MNXR63788_i (EC 2.3.1.41), encoded by MetaCyc_GHON_31_MONOMER or MetaCyc_GHON_1041_MONOMER or MetaCyc_GHON_2258_MONOMER.
- H(+) + a reduced hydrogenase 3 + CO(2) <-> an oxidized hydrogenase 3 + formate in the intracellular. MNXR22038_i, encoded by MetaCyc_GHON_1982_MONOMER.
- 2 H(+) + a reduced hydrogenase 3 <-> an oxidized hydrogenase 3 + H2 in the intracellular. MNXR62576_i, no gene assigned.
- H2 <-> 2 H(+) + 2 e(-) in the intracellular. Reduced ferredoxin:dinitrogen oxidoreductase (ATP-hydrolysing) (EC 1.18.6.1), encoded by MetaCyc_GHON_2439_MONOMER or MetaCyc_GHON_2440_MONOMER or MetaCyc_GHON_2444_MONOMER.
- thioredoxin <-> thioredoxin disulfide + 2 e(-) in the intracellular. MNXR64198_i, no gene assigned.
- thioredoxin + ribonucleoside diphosphate <-> thioredoxin disulfide + H2O + 2'-deoxyribonucleoside diphosphate in the intracellular. 2'-Deoxyribonucleoside diphosphate:oxidized-thioredoxin 2'-oxidoreductase (EC 1.17.4.1), encoded by MetaCyc_GHON_909_MONOMER or MetaCyc_GHON_910_MONOMER.
- thioredoxin + a protein-L-methionine-(S)-S-oxide <-> thioredoxin disulfide + H2O + L-methionine zwitterion in the intracellular. MNXR63596_i (EC 1.8.4.11), encoded by MetaCyc_GHON_2209_MONOMER or MetaCyc_GHON_2476_MONOMER.
- H2O + a protein with N-terminal methionine <-> L-methionine zwitterion + a peptide in the intracellular. MNXR61744_i (EC 3.4.11.18), encoded by MetaCyc_GHON_1693_MONOMER.
- H(+) + biotin + 2 5'-deoxyadenosine + 2 L-methionine zwitterion + an unsulfurated sulfur acceptor <-> dethiobiotin(1-) + 2 S-adenosyl-L-methionine + S-sulfanyl-[acceptor] in the intracellular. MNXR49040_i (EC 2.8.1.6), encoded by MetaCyc_GHON_510_MONOMER.
- an L-cysteine desulfurase + S-sulfanyl-[acceptor] <-> an [L-cysteine desulfurase]-S-sulfanyl-L-cysteine + a sulfur acceptor in the intracellular. MNXR49618_i, encoded by MetaCyc_GHON_1366_MONOMER or MetaCyc_GHON_1363_MONOMER or MetaCyc_GHON_1991_MONOMER.
- L-cysteine zwitterion + an L-cysteine desulfurase <-> L-alanine zwitterion + an [L-cysteine desulfurase]-S-sulfanyl-L-cysteine in the intracellular. MNXR24160_i (EC 2.8.1.7), encoded by MetaCyc_GHON_1366_MONOMER or MetaCyc_GHON_1363_MONOMER or MetaCyc_GHON_1991_MONOMER.
- AMP + an L-cysteine desulfurase + a thiocarboxy-adenylated-[ThiS-Protein] <-> an [L-cysteine desulfurase]-S-sulfanyl-L-cysteine + a carboxy-adenylated-[ThiS sulfur-carrier protein] in the intracellular. MNXR22265_i, no gene assigned.
- a ThiI sulfur-carrier protein + AMP + a thiocarboxy-adenylated-[ThiS-Protein] <-> a [ThiI sulfur-carrier protein]-S-sulfanylcysteine + a carboxy-adenylated-[ThiS sulfur-carrier protein] in the intracellular. MNXR24016_i, no gene assigned.
- L-cysteine zwitterion + a [ThiI sulfur-carrier protein]-L-cysteine <-> a [ThiI sulfur-carrier protein]-S-sulfanylcysteine + L-alanine zwitterion in the intracellular. MNXR49832_i (EC 2.8.1.7), encoded by MetaCyc_GHON_1366_MONOMER or MetaCyc_GHON_1363_MONOMER or MetaCyc_GHON_1991_MONOMER.
- H(+) + L-cysteine zwitterion + a sulfur acceptor <-> L-alanine zwitterion + S-sulfanyl-[acceptor] in the intracellular. MNXR62633_i (EC 2.8.1.7), encoded by MetaCyc_GHON_1366_MONOMER or MetaCyc_GHON_1363_MONOMER or MetaCyc_GHON_1991_MONOMER.
- H(+) + a pimelyl-[acp] + L-alanine zwitterion <-> 8-amino-7-oxononanoic acid zwitterion + CO(2) + holo-[acyl-carrier protein] in the intracellular. MNXR37414_i (EC 2.3.1.47), encoded by MetaCyc_GHON_509_MONOMER.
- H2O + a palmitoyl-[acp] <-> H(+) + palmitate + holo-[acyl-carrier protein] in the intracellular. MNXR37887_i (EC 3.1.2.14), no gene assigned.
- H2O + a stearoyl-[acp] <-> H(+) + stearate + holo-[acyl-carrier protein] in the intracellular. MNXR63775_i (EC 3.1.2.14), no gene assigned.
- CO(2) + a 3-oxo-hexanoyl-[acp] + holo-[acyl-carrier protein] <-> a butyryl-[acp] + a malonyl-[acp] in the intracellular. MNXR37880_i (EC 2.3.1.41), encoded by MetaCyc_GHON_31_MONOMER or MetaCyc_GHON_1041_MONOMER or MetaCyc_GHON_2258_MONOMER.
- a cis-delta7-C26:1-[acp] + a malonyl-[acp] <-> a cis-delta9-3-oxo-C28:1-[acp] + CO(2) + holo-[acyl-carrier protein] in the intracellular. MNXR64033_i (EC 2.3.1.41), encoded by MetaCyc_GHON_31_MONOMER or MetaCyc_GHON_1041_MONOMER or MetaCyc_GHON_2258_MONOMER.
- H(+) + a cis-delta9-3-oxo-C28:1-[acp] + NADPH <-> a cis-delta9-3-hydroxyC28:1-[acp] + NADP(+) in the intracellular. MNXR64035_i (EC 1.1.1.100), no gene assigned.
- H(+) + a 3-oxo-cis-vaccenoyl-[acp] + NADPH <-> a (R)-3-hydroxy-cis-vaccenoyl-[acp] + NADP(+) in the intracellular. MNXR23892_i (EC 1.1.1.100), no gene assigned.
- a (R)-3-hydroxy-cis-vaccenoyl-[acp] <-> a cis-vaccen-2-enoyl-[acp] + H2O in the intracellular. MNXR23893_i (EC 4.2.1.59), no gene assigned.
- H(+) + a cis-vaccen-2-enoyl-[acp] + NADPH <-> a cis-vaccenoyl-[acp] + NADP(+) in the intracellular. MNXR23894_i, no gene assigned.
- H(+) + cis-vaccenate + holo-[acyl-carrier protein] <-> a cis-vaccenoyl-[acp] + H2O in the intracellular. MNXR37890_i (EC 3.1.2.14), no gene assigned.
- H(+) + a cis,cis-delta13,25-3-oxo-C44:2-[acp] + NADPH <-> a cis,cis-delta13,25-3-hydroxyC44:2-[acp] + NADP(+) in the intracellular. MNXR64031_i (EC 1.1.1.100), encoded by MetaCyc_GHON_29_MONOMER or MetaCyc_GHON_57_MONOMER or MetaCyc_GHON_953_MONOMER or MetaCyc_GHON_1078_MONOMER or MetaCyc_GHON_2261_MONOMER or MetaCyc_GHON_2276_MONOMER.
- H(+) + a cis-delta19-3-oxo-C38:1-[acp] + NADPH <-> a cis-delta19-3-hydroxyC38:1-[acp] + NADP(+) in the intracellular. MNXR64012_i (EC 1.1.1.100), no gene assigned.
- H(+) + a cis-delta11-3-oxo-C30:1-[acp] + NADPH <-> a cis-delta11-3-hydroxyC30:1-[acp] + NADP(+) in the intracellular. MNXR64021_i (EC 1.1.1.100), no gene assigned.
- H(+) + a cis,cis-delta17,29-3-oxo-C48:2-[acp] + NADPH <-> a cis,cis-delta17,29-3-hydroxyC48:2-[acp] + NADP(+) in the intracellular. MNXR64079_i (EC 1.1.1.100), encoded by MetaCyc_GHON_29_MONOMER or MetaCyc_GHON_57_MONOMER or MetaCyc_GHON_953_MONOMER or MetaCyc_GHON_1078_MONOMER or MetaCyc_GHON_2261_MONOMER or MetaCyc_GHON_2276_MONOMER.
- H(+) + a 3-oxo-glutaryl-[acp] methyl ester + NADPH <-> a 3R-hydroxyglutaryl-[acp] methyl ester + NADP(+) in the intracellular. MNXR21506_i (EC 1.1.1.100), no gene assigned.
- a 3R-hydroxyglutaryl-[acp] methyl ester <-> an enoylglutaryl-[acp] methyl ester + H2O in the intracellular. MNXR21507_i (EC 4.2.1.59), no gene assigned.
- H(+) + an enoylglutaryl-[acp] methyl ester + NADPH <-> a glutaryl-[acp] methyl ester + NADP(+) in the intracellular. MNXR21508_i (EC 1.3.1.10), no gene assigned.
- a 3-oxo-pimelyl-[acp] methyl ester + CO(2) + holo-[acyl-carrier protein] <-> a glutaryl-[acp] methyl ester + a malonyl-[acp] in the intracellular. MNXR37413_i (EC 2.3.1.41), encoded by MetaCyc_GHON_31_MONOMER or MetaCyc_GHON_1041_MONOMER or MetaCyc_GHON_2258_MONOMER.
- a cis-Δ3-decenoyl-[acp] + a malonyl-[acp] <-> a 3-oxo-cis-Δ5-dodecenoyl-[acp] + CO(2) + holo-[acyl-carrier protein] in the intracellular. MNXR37931_i, no gene assigned.
- H(+) + a 3-oxo-cis-Δ5-dodecenoyl-[acp] + NADPH <-> a 3R-hydroxy cis Δ5-dodecenoyl-[acp] + NADP(+) in the intracellular. MNXR24130_i (EC 1.1.1.100), encoded by MetaCyc_GHON_29_MONOMER or MetaCyc_GHON_57_MONOMER or MetaCyc_GHON_953_MONOMER or MetaCyc_GHON_1078_MONOMER or MetaCyc_GHON_2261_MONOMER or MetaCyc_GHON_2276_MONOMER.
- a trans-Δ3-cis-Δ5-dodecenoyl-[acp] + H2O <-> a 3R-hydroxy cis Δ5-dodecenoyl-[acp] in the intracellular. MNXR24131_i (EC 4.2.1.59), no gene assigned.
- H(+) + a 3-oxo-petroslinoyl-[acp] + NADPH <-> a (R)-3-hydroxypetroselinoyl-[acp] + NADP(+) in the intracellular. MNXR23888_i (EC 1.1.1.100), no gene assigned.
- a petrosel-2-enoyl-[acp] + H2O <-> a (R)-3-hydroxypetroselinoyl-[acp] in the intracellular. MNXR23889_i (EC 4.2.1.-), no gene assigned.
- H(+) + a cis-delta13-3-oxo-C32:1-[acp] + NADPH <-> a cis-delta13-3-hydroxyC32:1-[acp] + NADP(+) in the intracellular. MNXR64039_i (EC 1.1.1.100), no gene assigned.
- H(+) + a cis-delta15-3-oxo-C34:1-[acp] + NADPH <-> a cis-delta15-3-hydroxyC34:1-[acp] + NADP(+) in the intracellular. MNXR64051_i (EC 1.1.1.100), no gene assigned.
- H(+) + a cis,cis-delta19,37-3-oxo-C56:2-[acp] + NADPH <-> a cis,cis-delta19,37-3-hydroxy-C56:2-[acp] + NADP(+) in the intracellular. MNXR64059_i (EC 1.1.1.100), encoded by MetaCyc_GHON_29_MONOMER or MetaCyc_GHON_57_MONOMER or MetaCyc_GHON_953_MONOMER or MetaCyc_GHON_1078_MONOMER or MetaCyc_GHON_2261_MONOMER or MetaCyc_GHON_2276_MONOMER.
- H(+) + a cis,cis-delta15,27-3-oxo-C46:2-[acp] + NADPH <-> a cis,cis-delta15,27-3-hydroxyC46:2-[acp] + NADP(+) in the intracellular. MNXR64065_i (EC 1.1.1.100), encoded by MetaCyc_GHON_29_MONOMER or MetaCyc_GHON_57_MONOMER or MetaCyc_GHON_953_MONOMER or MetaCyc_GHON_1078_MONOMER or MetaCyc_GHON_2261_MONOMER or MetaCyc_GHON_2276_MONOMER.
- H(+) + a cis,cis-delta9,27-3-oxo-C46:2-[acp] + NADPH <-> a cis,cis-delta9,27-3-hydroxyC46:2-[acp] + NADP(+) in the intracellular. MNXR64073_i (EC 1.1.1.100), encoded by MetaCyc_GHON_29_MONOMER or MetaCyc_GHON_57_MONOMER or MetaCyc_GHON_953_MONOMER or MetaCyc_GHON_1078_MONOMER or MetaCyc_GHON_2261_MONOMER or MetaCyc_GHON_2276_MONOMER.
- H(+) + a cis-delta7-3-oxo-C26:1-[acp] + NADPH <-> a cis-delta7-3-hydroxyC26:1-[acp] + NADP(+) in the intracellular. MNXR64052_i (EC 1.1.1.100), no gene assigned.
- H(+) + a cis,cis-delta13,31-3-oxo-C50:2-[acp] + NADPH <-> a cis,cis-delta13,31-3-hydroxy C50:2-[acp] + NADP(+) in the intracellular. MNXR64011_i (EC 1.1.1.100), encoded by MetaCyc_GHON_29_MONOMER or MetaCyc_GHON_57_MONOMER or MetaCyc_GHON_953_MONOMER or MetaCyc_GHON_1078_MONOMER or MetaCyc_GHON_2261_MONOMER or MetaCyc_GHON_2276_MONOMER.
- H(+) + 2 nitrate + NADP(+) <-> 2 nitric oxide + 2 dioxygen + NADPH in the intracellular. nitric oxide, NADPH2:oxygen oxidoreductase (EC 1.14.12.17), encoded by MetaCyc_GHON_1714_MONOMER.
- H(+) + H2O + glycolaldehyde + flavin mononucleotide + HSO(3)(-) <-> 2-hydroxyethane-1-sulfonate + FMNH2 + dioxygen in the intracellular. MNXR55404_i (EC 1.14.14.5), encoded by MetaCyc_GHON_261_MONOMER or MetaCyc_GHON_656_MONOMER.
- H(+) + butanal + H2O + flavin mononucleotide + HSO(3)(-) <-> FMNH2 + dioxygen + butane-1-sulfonate in the intracellular. MNXR55407_i (EC 1.14.14.5), no gene assigned.
- a 7,8-dihydroxy-long-chain acyl-[acp]: + dioxygen + a reduced flavodoxin <-> 7-oxoheptanoyl-[acyl-carrier-protein]: + an n-alkanal + 2 H2O + an oxidized flavodoxin in the intracellular. RXN-13991, no gene assigned.
- acyl-[acyl-carrier protein] + 2 a reduced flavodoxin + 3 dioxygen <-> a pimelyl-[acp] + an n-alkanal + 2 an oxidized flavodoxin + 3 H2O + H(+) in the intracellular. RXN-13834, no gene assigned.
- a 7-hydroxy-long-chain acyl-[acp]: + a reduced flavodoxin + dioxygen <-> a 7,8-dihydroxy-long-chain acyl-[acp]: + an oxidized flavodoxin + H2O in the intracellular. RXN-13836, no gene assigned.
- acyl-[acyl-carrier protein] + a reduced flavodoxin + dioxygen <-> a 7-hydroxy-long-chain acyl-[acp]: + an oxidized flavodoxin + H2O in the intracellular. RXN-13835, no gene assigned.
- H2O + dATP + an oxidized flavodoxin <-> ATP + a reduced flavodoxin in the intracellular. MNXR24365_i, no gene assigned.
- H(+) + urate + H2O + dioxygen <-> 5-hydroxyisouric acid + hydrogen peroxide in the intracellular. MNXR26467_i (EC 1.7.3.3), encoded by MetaCyc_GHON_1279_MONOMER or MetaCyc_GHON_1280_MONOMER.
- hydrogen peroxide + a 2-oxocarboxylate <-> a (2S)-2-hydroxycarboxylate + dioxygen in the intracellular. (S)-2-Hydroxy-acid:oxygen 2-oxidoreductase (EC 1.1.3.15), encoded by MetaCyc_GHON_908_MONOMER or MetaCyc_GHON_1264_MONOMER or MetaCyc_GHON_1265_MONOMER.